One subsystem of KBase model GCF_000203835.1, a genome-scale metabolic model of Streptomyces coelicolor A3(2): 3 reactions and 3 genes.
The model file names no subsystems; reactions are grouped by the subsystem or pathway that their identifiers have in BiGG, VMH, KEGG or MetaCyc, so a group may be only a fragment of its pathway.

- ATP + Acetate ⇌ ADP + Acetylphosphate in the cytosol. ATP:acetate phosphotransferase (EC 2.7.2.1, 2.7.2.15), encoded by SCO5424.
- Phosphate + Acetyl-CoA ⇌ CoA + Acetylphosphate in the cytosol. acetyl-CoA:phosphate acetyltransferase (EC 2.3.1.8), encoded by SCO5425.
- O2 + 2-Oxoglutarate + Taurine → CO2 + Succinate + Sulfite + Aminoacetaldehyde in the cytosol. Taurine, 2-oxoglutarate:O2 oxidoreductase (sulfite-forming) (EC 1.14.11.17), encoded by SCO7357.

Subsystem: Taurine and hypotaurine metabolism